One subsystem of AGORA2 Stenotrophomonas maltophilia ISMMS3, a genome-scale metabolic model of Stenotrophomonas maltophilia ISMMS3, version 2.01: 10 reactions and 8 genes.

- cytosine + H2O + H+ -> Ammonium + uracil in the cytosol. Cytosine Deaminase (EC 3.5.4.1), encoded by Stenotrophomonas_maltophilia_ISMMS3__.RAST.CDS.2610 or Stenotrophomonas_maltophilia_ISMMS3__.RAST.CDS.3816.
- dUTP + H2O -> dUMP + H+ + Diphosphate in the cytosol. DUTP Diphosphatase (EC 3.6.1.-, 3.6.1.23, 3.6.1.9), encoded by Stenotrophomonas_maltophilia_ISMMS3__.RAST.CDS.327.
- dUMP + H2O -> Deoxyuridine + phosphate in the cytosol. 5-Nucleotidase (dUMP) (EC 3.1.3.5, 3.1.3.89), encoded by Stenotrophomonas_maltophilia_ISMMS3__.RAST.CDS.2903 or Stenotrophomonas_maltophilia_ISMMS3__.RAST.CDS.1607.
- 5-Methylcytosine + H2O + H+ -> Ammonium + Thymine in the cytosol. 5-Methylcytosine aminohydrolase (EC 3.5.4.1), encoded by Stenotrophomonas_maltophilia_ISMMS3__.RAST.CDS.2610 or Stenotrophomonas_maltophilia_ISMMS3__.RAST.CDS.3816.
- phosphate + Thymidine <-> 2-Deoxy-D-ribose 1-phosphate + Thymine in the cytosol. Thymidine Phosphorylase (EC 2.4.2.2, 2.4.2.4), encoded by Stenotrophomonas_maltophilia_ISMMS3__.RAST.CDS.771 or Stenotrophomonas_maltophilia_ISMMS3__.RAST.CDS.3607.
- dCMP + H2O -> Deoxycytidine + phosphate in the cytosol. 5-Nucleotidase (dCMP) (EC 3.1.3.5, 3.1.3.89), encoded by Stenotrophomonas_maltophilia_ISMMS3__.RAST.CDS.2903.
- CMP + H2O -> Cytidine + phosphate in the cytosol. 5-Nucleotidase (CMP) (EC 3.1.3.5, 3.1.3.91), encoded by Stenotrophomonas_maltophilia_ISMMS3__.RAST.CDS.2903.
- dTMP + H2O -> phosphate + Thymidine in the cytosol. 5-Nucleotidase (dTMP) (EC 3.1.3.35, 3.1.3.5, 3.1.3.89), encoded by Stenotrophomonas_maltophilia_ISMMS3__.RAST.CDS.2903.
- H2O + P1,P4-Bis(5-uridyl) tetraphosphate; UppppU <-> 2 H+ + UMP + UTP in the cytosol. P1,P4-Bis(5-nucleosyl)-tetraphosphate nucleotidohydrolase (EC 3.6.1.17), encoded by Stenotrophomonas_maltophilia_ISMMS3__.RAST.CDS.986.
- H2O + UMP -> phosphate + Uridine in the cytosol. 5-Nucleotidase (UMP) (EC 3.1.3.5), encoded by Stenotrophomonas_maltophilia_ISMMS3__.RAST.CDS.2903.

Subsystem: Pyrimidine catabolism